Reactions with no subsystem in Corynebacterium aurimucosum (part 1 of 2)
Subsystem of 169292.0 (lanl/friendlyNets), a genome-scale metabolic model of Corynebacterium aurimucosum. It holds 220 reactions and 192 genes.

reaction | equation | compartment | EC | gene rule | PMID
FACOAL160(ISO) | fa6 + ATP + CoA → AMP + fa6coa + PPi | cytosol | 6.2.1.3 | WP_201828745.1 or WP_070717403.1 or WP_201828744.1 | -
isohexadecanoyl-1-acylglycerol-3-phosphate O-acyltransferase | 1-isohexadecanoyl-sn-glycerol 3-phosphate + fa6coa → CoA + H+ + 1,2-diisohexadecanoyl-sn-glycerol 3-phosphate | cytosol | 2.3.1.51 | WP_201828981.1 | -
isohexadecanoyl-phosphatidate cytidylyltransferase | 1,2-diisohexadecanoyl-sn-glycerol 3-phosphate + CTP → CDP-1,2-diisohexadecanoylglycerol + PPi + H+ | cytosol | 2.7.7.41 | WP_174878629.1 | -
isohexadecanoyl-CDPdiacylglycerol:sn-glycerol-3-phosphate 3-phosphatidyltransferase | Glycerol-3-phosphate + CDP-1,2-diisohexadecanoylglycerol ⇌ Diisohexadecanoylphosphatidylglycerophosphate + CMP | cytosol | 2.7.8.5 | WP_201827981.1 | -
DNA replication | → DNA replication | cytosol | - | WP_201829334.1 or WP_070445385.1 or WP_010189995.1 or WP_070447617.1 or ((WP_070446010.1 or WP_201828778.1) and WP_070444522.1 and (WP_201829367.1 or WP_070525637.1) and WP_201827826.1 and WP_070711842.1 and WP_201828904.1 and WP_070643446.1 and WP_201829272.1 and WP_070444504.1 and WP_070445094.1 and WP_070444520.1 and WP_201827870.1 and WP_083276410.1 and WP_201828791.1) | -
biomass | 0.00719528 Siroheme + 0.00719528 Calomide + 0.0251172 Phosphatidylglycerol dioctadecanoyl + 0.00309563 Stearoyllipoteichoic acid (n=24), linked, unsubstituted + 0.00309563 Stearoyllipoteichoic acid (n=24), linked, glucose substituted + 0.0251172 phosphatidylethanolamine dioctadecanoyl + 0.0251172 Stearoylcardiolipin (B. subtilis) + 0.00309563 Stearoyllipoteichoic acid (n=24), linked, N-acetyl-D-glucosamine + 0.00309563 tcam + 0.00719528 Ca2+ + 0.00309563 Stearoyllipoteichoic acid (n=24), linked, D-alanine substituted + 0.00719528 Cl- + 0.0116907 dGTP + 0.00719528 S-Adenosyl-L-methionine + 0.409331 Glycine + 0.176189 L-Phenylalanine + RNA transcription + Protein biosynthesis + 0.161028 L-Proline + 0.00719528 Mn2+ + 0.00719528 Tetrahydrofolate + 0.00719528 FAD + 0.0544956 L-Tryptophan + 0.0151845 TTP + 0.0424026 GTP + 0.00309563 glycerol teichoic acid (n=45), linked, unsubstituted + 0.11104 L-Tyrosine + 0.186842 L-Threonine + 0.267561 L-Alanine + 0.00719528 Sulfate + 0.0261242 CTP + 0.261005 L-Glutamine + 41.2914 ATP + 0.00719528 NADP + 0.056954 L-Cysteine + 0.00719528 Fe2+ + 0.00719528 BIOT + 0.193398 L-Arginine + 0.00719528 Heme + 0.00719528 Putrescine + 0.34746 L-Leucine + 0.00719528 UDP-N-acetylglucosamine + 0.00719528 CoA + 0.00719528 ACP + 0.00719528 Spermidine + 0.148326 L-Aspartate + 0.00719528 TPP + 0.00309563 glycerol teichoic acid (n=45), linked, D-ala substituted + 0.00719528 Mg + 0.00309563 Bactoprenyl diphosphate + 0.00719528 NAD + DNA replication + 0.261005 L-Glutamate + 0.00309563 Peptidoglycan polymer (n subunits) + 0.0151845 dATP + 0.00719528 FMN + 0.00719528 K+ + 0.216753 L-Serine + 0.00719528 GSH + 0.00719528 Zn2+ + 0.00719528 Menaquinone 8 + 0.307716 L-Valine + 0.148326 L-Asparagine + 41.257 H+ + 0.0819482 L-Histidine + 0.113498 L-Methionine + 0.0116907 dCTP + 0.00719528 Riboflavin + 0.270429 L-Isoleucine + 0.0282247 UTP + 0.00719528 5-Methyltetrahydrofolate + 0.00719528 fe3 + 0.323695 L-Lysine + 0.00719528 10-Formyltetrahydrofolate + 0.00309563 glycerol teichoic acid (n=45), linked, glucose substituted + 0.00719528 Ubiquinone-8 + 0.00719528 Co2+ + 0.00719528 Cu2+ + 0.00719528 Pyridoxal phosphate + 0.00719528 2-Demethylmenaquinone 8 → 0.00719528 Cobinamide + Biomass + 41.2498 Phosphate + 0.00719528 apo-ACP + 0.00719528 Dimethylbenzimidazole + 41.257 ADP + 0.0123825 Peptidoglycan polymer (n-1 subunits) + 45.354 H2O + 0.184897 PPi | cytosol | - | - | -
Teichoic acid (glucose substituted) export | Prenol-45n teichoic acid-glucose substituted + Peptidoglycan polymer (n-1 subunits) ⇌ glycerol teichoic acid (n=45), linked, glucose substituted + H+ + Undecaprenylphosphate | cytosol | 3.6.3.40 | WP_201829531.1 | -
Teichoic acid (unsubstituted) export | Prenol-45n teichoic acid + Peptidoglycan polymer (n-1 subunits) ⇌ glycerol teichoic acid (n=45), linked, unsubstituted + H+ + Undecaprenylphosphate | cytosol | 3.6.3.40 | WP_201829531.1 | -
Teichoic acid (D-alanine substituted) export | Prenol-45n teichoic acid-alanine substituted + Peptidoglycan polymer (n-1 subunits) ⇌ glycerol teichoic acid (n=45), linked, D-ala substituted + H+ + Undecaprenylphosphate | cytosol | 3.6.3.40 | WP_201829531.1 | -
Peptidoglycan subunit synthesis | Undecaprenyl-diphospho-N-acetylmuramoyl--N-acetylglucosamine-L-ala-D-glu-meso-2-6-diaminopimeloyl-D-ala-D-ala + Peptidoglycan polymer (n-1 subunits) ⇌ Bactoprenyl diphosphate + Peptidoglycan polymer (n subunits) | cytosol | - | WP_201828966.1 or WP_236659342.1 | -
aminopeptidase | gly-asp-L + H2O ⇌ Glycine + L-Aspartate | cytosol | 3.4.13.18 | WP_201828908.1 or WP_201829228.1 or WP_201828687.1 or WP_201827935.1 or WP_070446856.1 or WP_201827750.1 | -
Gly-Phe aminopeptidase | Gly-Phe + H2O ⇌ L-Phenylalanine + Glycine | cytosol | 3.4.11.2 | WP_201828908.1 or WP_201829228.1 or WP_201828687.1 or WP_201827935.1 or WP_070446856.1 or WP_201827750.1 | -
aminopeptidase | H2O + L-alanylglycine ⇌ L-Alanine + Glycine | cytosol | 3.4.13.18 | WP_201828908.1 or WP_201829228.1 or WP_201828687.1 or WP_201827935.1 or WP_070446856.1 or WP_201827750.1 | -
Gly-Try aminopeptidase | Gly-Tyr + H2O ⇌ Glycine + L-Tyrosine | cytosol | 3.4.11.2 | WP_201828908.1 or WP_201829228.1 or WP_201828687.1 or WP_201827935.1 or WP_070446856.1 or WP_201827750.1 | -
aminopeptidase | Gly-Gln + H2O ⇌ Glycine + L-Glutamine | cytosol | 3.4.13.18 | WP_201828908.1 or WP_201829228.1 or WP_201828687.1 or WP_201827935.1 or WP_070446856.1 or WP_201827750.1 | -
Gly-Cys aminopeptidase | Gly-Cys + H2O ⇌ Glycine + L-Cysteine | cytosol | 3.4.11.2 | WP_201828908.1 or WP_201829228.1 or WP_201828687.1 or WP_201827935.1 or WP_070446856.1 or WP_201827750.1 | -
methionyl aminopeptidase | gly-glu-L + H2O ⇌ L-Glutamate + Glycine | cytosol | - | WP_201828908.1 or WP_201829228.1 or WP_201828687.1 or WP_201827935.1 or WP_070446856.1 or WP_201827750.1 | -
10-Formyltetrahydrofolate:L-glutamate ligase (ADP-forming) | 10-Formyltetrahydrofolate + ATP + L-Glutamate → 10-Formyl-THF-L-glutamate + ADP + Phosphate + H+ | cytosol | 6.3.2.12, 6.3.2.17 | WP_201829513.1 and WP_201829513.1 | -
methionyl aminopeptidase | H2O + ala-L-glu-L ⇌ L-Glutamate + L-Alanine | cytosol | - | WP_201828908.1 or WP_201829228.1 or WP_201828687.1 or WP_201827935.1 or WP_070446856.1 or WP_201827750.1 | -
methionyl aminopeptidase | H2O + ala-L-Thr-L ⇌ L-Threonine + L-Alanine | cytosol | - | WP_201828908.1 or WP_201829228.1 or WP_201828687.1 or WP_201827935.1 or WP_070446856.1 or WP_201827750.1 | -
aminopeptidase | Ala-Gln + H2O ⇌ L-Alanine + L-Glutamine | cytosol | 3.4.13.18 | WP_201828908.1 or WP_201829228.1 or WP_201828687.1 or WP_201827935.1 or WP_070446856.1 or WP_201827750.1 | -
aminopeptidase | H2O + ala-L-asp-L ⇌ L-Alanine + L-Aspartate | cytosol | 3.4.13.18 | WP_201828908.1 or WP_201829228.1 or WP_201828687.1 or WP_201827935.1 or WP_070446856.1 or WP_201827750.1 | -
aminopeptidase | Ala-His + H2O ⇌ L-Alanine + L-Histidine | cytosol | 3.4.13.18 | WP_201828908.1 or WP_201829228.1 or WP_201828687.1 or WP_201827935.1 or WP_070446856.1 or WP_201827750.1 | -
methionyl aminopeptidase | met-L-ala-L + H2O + H+ ⇌ L-Alanine + L-Methionine | cytosol | - | WP_201828908.1 or WP_201829228.1 or WP_201828687.1 or WP_201827935.1 or WP_070446856.1 or WP_201827750.1 | -
aminopeptidase | H2O + Gly-Met ⇌ Glycine + L-Methionine | cytosol | 3.4.13.18 | WP_201828908.1 or WP_201829228.1 or WP_201828687.1 or WP_201827935.1 or WP_070446856.1 or WP_201827750.1 | -
Gly-Leu aminopeptidase | Gly-Leu + H2O ⇌ Glycine + L-Leucine | cytosol | 3.4.11.2 | WP_201828908.1 or WP_201829228.1 or WP_201828687.1 or WP_201827935.1 or WP_070446856.1 or WP_201827750.1 | -
methionyl aminopeptidase | H2O + gly-asn-L ⇌ Glycine + L-Asparagine | cytosol | - | WP_201828908.1 or WP_201829228.1 or WP_201828687.1 or WP_201827935.1 or WP_070446856.1 or WP_201827750.1 | -
Sulfate adenyltransferase | GTP + Sulfate + H2O + ATP → Phosphate + GDP + APS + PPi + H+ | cytosol | - | WP_201829015.1 and WP_070717669.1 | -
AMP,sulfite:thioredoxin-disulfide oxidoreductase(adenosine-5'-phosphosulfate-forming) | APS + trdrd → AMP + H+ + Sulfite + trdox | cytosol | 1.8.4.10 | WP_201829014.1 | -
sulphite reductase | 3 Oxidizedferredoxin + 3 H2O + H2S ⇌ 3 Reducedferredoxin + 6 H+ + Sulfite | cytosol | 1.8.7.1 | WP_070644137.1 | -
Ferredoxin:NADP+ oxidoreductase | NADP + H+ + Reducedferredoxin ⇌ NADPH + Oxidizedferredoxin | cytosol | 1.18.1.2 | WP_201828597.1 | -
peptide-methionine:thioredoxin-disulfide S-oxidoreductase | Peptide-L-methionine + H2O + trdox ⇌ Peptide-L-methionine (R)-S-oxide + trdrd | cytosol | 1.8.4.12 | WP_201828064.1 | -
O3-acetyl-L-serine:thiosulfate 2-amino-2-carboxyethyltransferase (reducing, L-cysteine-forming) | H2S2O3 + trdrd + O-Acetyl-L-serine → Acetate + Sulfite + trdox + H+ + L-Cysteine | cytosol | 2.5.1.47, 2.5.1.49 | WP_070645663.1 | -
hydrogen peroxide reductase (thioredoxin) | H2O2 + trdrd → 2 H2O + trdox | cytosol | 1.11.1.- | WP_070530010.1 | -
O-Succinylbenzoyl-CoA 1,4-dihydroxy-2-naphthoate-lyase | Succinylbenzoyl-CoA → CoA + 1-4-Dihydroxy-2-naphthoate | cytosol | 4.1.3.36 | WP_201828719.1 | -
Lysophospholipase L1 (2-acylglycerophosphoethanolamine, n-C16:1) (periplasm) | 1-Acyl-sn-glycero-3-phosphoethanolamine hexadec-9-enoyl + H2O ⇌ Glycerophosphoethanolamine + hexadecenoate + H+ | cytosol | 3.1.1.5 | WP_070643855.1 | -
Lysophospholipase L2 (2-acylglycerophosphoethanolamine, n-C12:0) | 2-Acyl-sn-glycero-3-phosphoethanolamine dodecanoyl + H2O ⇌ H+ + Glycerophosphoethanolamine + ddca | cytosol | 3.1.1.5 | WP_070643855.1 | -
Lysophospholipase L1 (2-acylglycerophosphoethanolamine, n-C18:1) (periplasm) | L-2-Lysophosphatidylethanolamine + H2O ⇌ H+ + Glycerophosphoethanolamine + octadecenoate | cytosol | 3.1.1.5 | WP_070643855.1 | -
Lysophospholipase L2 (2-acylglycerophosphoethanolamine, n-C16:0) | 2-Acyl-sn-glycero-3-phosphoethanolamine (n-C16:0) + H2O ⇌ Palmitate + H+ + Glycerophosphoethanolamine | cytosol | 3.1.1.5 | WP_070643855.1 | -
Lysophospholipase L1 (2-acylglycerophosphotidate, n-C16:0) (periplasm) | 1-hexadecanoyl-sn-glycerol 3-phosphate + H2O ⇌ 2 H+ + Glycerol-3-phosphate + Palmitate | cytosol | 3.1.1.5 | WP_070643855.1 | -
isopentadecanoyl-CDPdiacylglycerol:sn-glycerol-3-phosphate 3-phosphatidyltransferase | Glycerol-3-phosphate + CDP-1,2-diisopentadecanoylglycerol ⇌ Diisopentadecanoylphosphatidylglycerophosphate + CMP | cytosol | 2.7.8.5 | WP_201827981.1 | -
Lysophospholipase L2 (2-acylglycerophosphotidate, n-C12:0) | 2-dodecanoyl-sn-glycerol 3-phosphate + H2O ⇌ ddca + 2 H+ + Glycerol-3-phosphate | cytosol | 3.1.1.5 | WP_070643855.1 | -
Lysophospholipase L1 (2-acylglycerophosphotidate, n-C12:0) (periplasm) | 1-dodecanoyl-sn-glycerol 3-phosphate + H2O ⇌ H+ + Glycerol-3-phosphate + ddca | cytosol | 3.1.1.5 | WP_070643855.1 | -
Lysophospholipase L2 (2-acylglycerophosphotidate, n-C18:1) | 2-octadec-11-enoyl-sn-glycerol 3-phosphate + H2O ⇌ octadecenoate + 2 H+ + Glycerol-3-phosphate | cytosol | 3.1.1.5 | WP_070643855.1 | -
Lysophospholipase L1 (2-acylglycerophosphotidate, n-C18:1) (periplasm) | 1-octadec-11-enoyl-sn-glycerol 3-phosphate + H2O ⇌ 2 H+ + Glycerol-3-phosphate + octadecenoate | cytosol | 3.1.1.5 | WP_070643855.1 | -
anteisopentadecanoyl-CDPdiacylglycerol:sn-glycerol-3-phosphate 3-phosphatidyltransferase | CDP-1,2-dianteisopentadecanoylglycerol + Glycerol-3-phosphate ⇌ Dianteisopentadecanoylphosphatidylglycerophosphate + CMP | cytosol | 2.7.8.5 | WP_201827981.1 | -
Phosphatidylglycerol synthase (n-C16:0) | CDP-1,2-dihexadecanoylglycerol + Glycerol-3-phosphate ⇌ Phosphatidylglycerophosphate dihexadecanoyl + CMP | cytosol | 2.7.8.5 | WP_201827981.1 | -
Phosphatidylglycerol synthase (n-C18:1) | CDP-1,2-dioctadec-11-enoylglycerol + Glycerol-3-phosphate ⇌ Phosphatidylglycerophosphate dioctadec-11-enoyl + CMP | cytosol | 2.7.8.5 | WP_201827981.1 | -
Lysophospholipase L2 (2-acylglycerophosphotidate, n-C18:0) | 2-octadecanoyl-sn-glycerol 3-phosphate + H2O ⇌ ocdca + 2 H+ + Glycerol-3-phosphate | cytosol | 3.1.1.5 | WP_070643855.1 | -
Lysophospholipase L1 (2-acylglycerophosphotidate, n-C18:0) (periplasm) | H2O + 1-octadecanoyl-sn-glycerol 3-phosphate ⇌ H+ + Glycerol-3-phosphate + ocdca | cytosol | 3.1.1.5 | WP_070643855.1 | -
Lysophospholipase L2 (2-acylglycerophosphotidate, n-C16:1) | 2-hexadec-9-enoyl-sn-glycerol 3-phosphate + H2O ⇌ 2 H+ + Glycerol-3-phosphate + hexadecenoate | cytosol | 3.1.1.5 | WP_070643855.1 | -
Phosphatidylglycerol synthase (n-C18:0) | Glycerol-3-phosphate + CDP-1,2-dioctadecanoylglycerol ⇌ Phosphatidylglycerophosphate dioctadecanoyl + CMP | cytosol | 2.7.8.5 | WP_201827981.1 | -
phosphatidylglycerol phosphate phosphatase (n-C18:0) | H2O + Phosphatidylglycerophosphate dioctadecanoyl → Phosphate + H+ + Phosphatidylglycerol dioctadecanoyl | cytosol | 3.1.3.27 | - | -
stearoyl-cardiolipin synthase | 2 Phosphatidylglycerol dioctadecanoyl → Glycerol + Stearoylcardiolipin (B. subtilis) | cytosol | - | - | -
Lysophospholipase L2 (2-acylglycerophosphotidate, n-C16:0) | 2-hexadecanoyl-sn-glycerol 3-phosphate + H2O ⇌ 2 H+ + Glycerol-3-phosphate + Palmitate | cytosol | 3.1.1.5 | WP_070643855.1 | -
Phosphatidylglycerol synthase (n-C14:1) | Glycerol-3-phosphate + CDP-1,2-ditetradec-7-enoylglycerol ⇌ Phosphatidylglycerophosphate ditetradec-7-enoyl + CMP | cytosol | 2.7.8.5 | WP_201827981.1 | -
Lysophospholipase L2 (2-acylglycerophosphotidate, n-C14:0) | 2-tetradecanoyl-sn-glycerol 3-phosphate + H2O ⇌ 2 H+ + Glycerol-3-phosphate + Myristic acid | cytosol | 3.1.1.5 | WP_070643855.1 | -
Glycerophosphodiester phosphodiesterase (Glycerophosphoserine) | Glycerophosphoserine + H2O ⇌ L-Serine + H+ + Glycerol-3-phosphate | cytosol | 3.1.4.46 | WP_201828188.1 or WP_201828974.1 | -
Phosphatidylserine syntase (n-C18:0) | L-Serine + CDP-1,2-dioctadecanoylglycerol → CMP + 2 H+ + phosphatidylserine dioctadecanoyl | cytosol | 2.7.8.8 | - | -
Phosphatidylserine decarboxylase (n-C18:0) | phosphatidylserine dioctadecanoyl + 2 H+ → CO2 + phosphatidylethanolamine dioctadecanoyl | cytosol | 4.1.1.65 | - | -
anteisoheptadecanoyl-CDPdiacylglycerol:sn-glycerol-3-phosphate 3-phosphatidyltransferase | Glycerol-3-phosphate + CDP-1,2-dianteisoheptadecanoylglycerol ⇌ Dianteisoheptadecanoylphosphatidylglycerophosphate + CMP | cytosol | 2.7.8.5 | WP_201827981.1 | -
Phosphatidylglycerol synthase (n-C14:0) | CDP-1,2-ditetradecanoylglycerol + Glycerol-3-phosphate ⇌ Phosphatidylglycerophosphate ditetradecanoyl + CMP | cytosol | 2.7.8.5 | WP_201827981.1 | -
isoheptadecanoyl-CDPdiacylglycerol:sn-glycerol-3-phosphate 3-phosphatidyltransferase | CDP-1,2-diisoheptadecanoylglycerol + Glycerol-3-phosphate ⇌ Diisoheptadecanoylphosphatidylglycerophosphate + CMP | cytosol | 2.7.8.5 | WP_201827981.1 | -
Lysophospholipase L1 (2-acylglycerophosphotidate, n-C16:1) (periplasm) | H2O + 1-hexadec-9-enoyl-sn-glycerol 3-phosphate ⇌ 2 H+ + Glycerol-3-phosphate + hexadecenoate | cytosol | 3.1.1.5 | WP_070643855.1 | -
isotetradecanoyl-CDPdiacylglycerol:sn-glycerol-3-phosphate 3-phosphatidyltransferase | Glycerol-3-phosphate + CDP-1,2-diisotetradecanoylglycerol ⇌ Diisotetradecanoylphosphatidylglycerophosphate + CMP | cytosol | 2.7.8.5 | WP_201827981.1 | -
Lysophospholipase L1 (2-acylglycerophosphotidate, n-C14:0) (periplasm) | H2O + 1-tetradecanoyl-sn-glycerol 3-phosphate ⇌ H+ + Glycerol-3-phosphate + Myristic acid | cytosol | 3.1.1.5 | WP_070643855.1 | -
Phosphatidylglycerol synthase (n-C12:0) | Glycerol-3-phosphate + CDP-1,2-didodecanoylglycerol ⇌ Phosphatidylglycerophosphate didodecanoyl + CMP | cytosol | 2.7.8.5 | WP_201827981.1 | -
Phosphatidylglycerol synthase (n-C16:1) | Glycerol-3-phosphate + CDP-1,2-dihexadec-9-enoylglycerol ⇌ Phosphatidylglycerophosphate dihexadec-9-enoyl + CMP | cytosol | 2.7.8.5 | WP_201827981.1 | -
Lysophospholipase L2 (2-acylglycerophosphoethanolamine, n-C14:0) | 2-Acyl-sn-glycero-3-phosphoethanolamine tetradecanoyl + H2O ⇌ Myristic acid + H+ + Glycerophosphoethanolamine | cytosol | 3.1.1.5 | WP_070643855.1 | -
Lysophospholipase L2 (2-acylglycerophosphoethanolamine, n-C18:1) | 2-Acyl-sn-glycero-3-phosphoethanolamine octadec-11-enoyl + H2O ⇌ H+ + Glycerophosphoethanolamine + octadecenoate | cytosol | 3.1.1.5 | WP_070643855.1 | -
Lysophospholipase L2 (2-acylglycerophosphoethanolamine, n-C18:0) | 2-Acyl-sn-glycero-3-phosphoethanolamine (n-C18:0) + H2O ⇌ H+ + Glycerophosphoethanolamine + ocdca | cytosol | 3.1.1.5 | WP_070643855.1 | -
Lysophospholipase L1 (2-acylglycerophosphoethanolamine, n-C14:0) (periplasm) | 1-Acyl-sn-glycero-3-phosphoethanolamine tetradecanoyl + H2O ⇌ H+ + Glycerophosphoethanolamine + Myristic acid | cytosol | 3.1.1.5 | WP_070643855.1 | -
Lysophospholipase L1 (2-acylglycerophosphoethanolamine, n-C12:0) (periplasm) | 1-Acyl-sn-glycero-3-phosphoethanolamine dodecanoyl + H2O ⇌ H+ + Glycerophosphoethanolamine + ddca | cytosol | 3.1.1.5 | WP_070643855.1 | -
Lysophospholipase L1 (2-acylglycerophosphoethanolamine, n-C16:0) (periplasm) | 1-Acyl-sn-glycero-3-phosphoethanolamine hexadecanoyl + H2O ⇌ H+ + Palmitate + Glycerophosphoethanolamine | cytosol | 3.1.1.5 | WP_070643855.1 | -
Lysophospholipase L1 (2-acylglycerophosphoglycerol, n-C16:0) (periplasm) | 1-Acyl-sn-glycero-3-phosphoglycerol hexadecanoyl + H2O ⇌ H+ + Palmitate + Glycerophosphoglycerol | cytosol | 3.1.1.5 | WP_070643855.1 | -
Lysophospholipase L2 (2-acylglycerophosphoglycerol, n-C16:0) | 2-Acyl-sn-glycero-3-phosphoglycerol hexadecanoyl + H2O ⇌ H+ + Palmitate + Glycerophosphoglycerol | cytosol | 3.1.1.5 | WP_070643855.1 | -
Glycerophosphodiester phosphodiesterase (Glycerophosphoglycerol) | Glycerophosphoglycerol + H2O → Glycerol + H+ + Glycerol-3-phosphate | cytosol | 3.1.4.46 | WP_201828188.1 or WP_201828974.1 | -
Lysophospholipase L1 (2-acylglycerophosphoglycerol, n-C16:1) (periplasm) | 1-Acyl-sn-glycero-3-phosphoglycerol hexadec-9-enoyl + H2O ⇌ H+ + Glycerophosphoglycerol + hexadecenoate | cytosol | 3.1.1.5 | WP_070643855.1 | -
Lysophospholipase L2 (2-acylglycerophosphoglycerol, n-C12:0) | 2-Acyl-sn-glycero-3-phosphoglycerol dodecanoyl + H2O ⇌ H+ + ddca + Glycerophosphoglycerol | cytosol | 3.1.1.5 | WP_070643855.1 | -
Lysophospholipase L1 (2-acylglycerophosphoglycerol, n-C12:0) (periplasm) | 1-Acyl-sn-glycero-3-phosphoglycerol dodecanoyl + H2O ⇌ H+ + ddca + Glycerophosphoglycerol | cytosol | 3.1.1.5 | WP_070643855.1 | -
Lysophospholipase L1 (2-acylglycerophosphoglycerol, n-C18:0) (periplasm) | 1-Acyl-sn-glycero-3-phosphoglycerol octadecanoyl + H2O ⇌ H+ + ocdca + Glycerophosphoglycerol | cytosol | 3.1.1.5 | WP_070643855.1 | -
Lysophospholipase L2 (2-acylglycerophosphoglycerol, n-C18:0) | 2-Acyl-sn-glycero-3-phosphoglycerol octadecanoyl + H2O ⇌ H+ + ocdca + Glycerophosphoglycerol | cytosol | 3.1.1.5 | WP_070643855.1 | -
Lysophospholipase L1 (2-acylglycerophosphoglycerol, n-C14:1) (periplasm) | 1-Acyl-sn-glycero-3-phosphoglycerol tetradec-7-enoyl + H2O ⇌ H+ + Glycerophosphoglycerol + tetradecenoate | cytosol | 3.1.1.5 | WP_070643855.1 | -
Lysophospholipase L2 (2-acylglycerophosphoglycerol, n-C14:0) | 2-Acyl-sn-glycero-3-phosphoglycerol tetradecanoyl + H2O ⇌ H+ + Glycerophosphoglycerol + Myristic acid | cytosol | 3.1.1.5 | WP_070643855.1 | -
Lysophospholipase L2 (2-acylglycerophosphoglycerol, n-C18:1) | 2-Acyl-sn-glycero-3-phosphoglycerol octadec-11-enoyl + H2O ⇌ H+ + Glycerophosphoglycerol + octadecenoate | cytosol | 3.1.1.5 | WP_070643855.1 | -
Lysophospholipase L1 (2-acylglycerophosphoglycerol, n-C14:0) (periplasm) | 1-Acyl-sn-glycero-3-phosphoglycerol tetradecanoyl + H2O ⇌ H+ + Glycerophosphoglycerol + Myristic acid | cytosol | 3.1.1.5 | WP_070643855.1 | -
Lysophospholipase L1 (2-acylglycerophosphoglycerol, n-C18:1) (periplasm) | 1-Acyl-sn-glycero-3-phosphoglycerol octadec-11-enoyl + H2O ⇌ H+ + Glycerophosphoglycerol + octadecenoate | cytosol | 3.1.1.5 | WP_070643855.1 | -
Lysophospholipase L2 (2-acylglycerophosphoglycerol, n-C16:1) | 2-Acyl-sn-glycero-3-phosphoglycerol hexadec-9-enoyl + H2O ⇌ H+ + Glycerophosphoglycerol + hexadecenoate | cytosol | 3.1.1.5 | WP_070643855.1 | -
fatty-acid--CoA ligase (hexadecenoate), peroxisomal | ATP + CoA + hexadecenoate → Hexadecenoyl-CoA + PPi + AMP | cytosol | - | WP_201828745.1 or WP_070717403.1 or WP_201828744.1 | -
Lysophospholipase L2 (2-acylglycerophosphoethanolamine, n-C16:1) | 2-Acyl-sn-glycero-3-phosphoethanolamine hexadec-9-enoyl + H2O ⇌ H+ + Glycerophosphoethanolamine + hexadecenoate | cytosol | 3.1.1.5 | WP_070643855.1 | -
Lysophospholipase L1 (2-acylglycerophosphoethanolamine, n-C14:1) (periplasm) | 1-Acyl-sn-glycero-3-phosphoethanolamine tetradec-7-enoyl + H2O ⇌ H+ + Glycerophosphoethanolamine + tetradecenoate | cytosol | 3.1.1.5 | WP_070643855.1 | -
fatty-acid--CoA ligase (octadecenoate) | ATP + CoA + octadecenoate → Octadecenoyl-CoA + PPi + AMP | cytosol | - | WP_201828745.1 or WP_070717403.1 or WP_201828744.1 | -
1-tetradecanoyl-sn-glycerol 3-phosphate O-acyltransferase (n-C14:0) | Myristoyl-ACP + 1-tetradecanoyl-sn-glycerol 3-phosphate + H+ → ACP + 1,2-ditetradecanoyl-sn-glycerol 3-phosphate | cytosol | 2.3.1.51 | WP_070711469.1 or WP_201828981.1 | -
CDP-diacylglycerol synthetase (n-C14:0) | CTP + 1,2-ditetradecanoyl-sn-glycerol 3-phosphate → PPi + H+ + CDP-1,2-ditetradecanoylglycerol | cytosol | 2.7.7.41 | WP_174878629.1 | -
Methyltransferase | S-Adenosyl-L-methionine + Tetrahydropteroyltri-L-glutamate → S-Adenosyl-homocysteine + 5-Methyltetrahydropteroyltri-L-glutamate + H+ | cytosol | 2.1.1.- | WP_201828895.1 | -
NADH dehydrogenase (menaquinone-8 & 0 protons) | Menaquinone 8 + NADH + H+ → Menaquinol 8 + NAD | cytosol | 1.6.5.3 | WP_201828184.1 | -
dihydroorotic acid (menaquinone-8) | S-Dihydroorotate + Menaquinone 8 → Orotate + Menaquinol 8 | cytosol | 1.3.3.1 | WP_144656350.1 | -
arsenate reductase | 2 GSH + Arsenate + H+ ⇌ Oxidized glutathione + Arsenite + H2O | cytosol | - | WP_070710986.1 | -
(S)-Malate:oxygen oxidoreductase | O2 + L-Malate → H2O2 + Oxaloacetate | cytosol | 1.1.3.3 | WP_201827941.1 | -
NAD kinase (dTTP) | TTP + NAD → dTDP + NADP + H+ | cytosol | 2.7.1.23 | WP_201828161.1 | -
methionyl aminopeptidase | gly-pro-L + H2O → Glycine + L-Proline | cytosol | - | WP_201828908.1 or WP_201829228.1 or WP_201828687.1 or WP_201827935.1 or WP_070446856.1 or WP_201827750.1 | -
proline oxidase | L-Proline + Ubiquinone-8 → H+ + 1-Pyrroline-5-carboxylate + Ubiquinol-8 | cytosol | 1.5.1.2 | WP_201829019.1 | -
FACOAL150(anteiso) | fa4 + ATP + CoA → fa4coa + PPi + AMP | cytosol | 6.2.1.3 | WP_201828745.1 or WP_070717403.1 or WP_201828744.1 | -
anteisopentadecanoyl-1-acylglycerol-3-phosphate O-acyltransferase | 1-anteisopentadecanoyl-sn-glycerol 3-phosphate + fa4coa → CoA + H+ + 1,2-dianteisopentadecanoyl-sn-glycerol 3-phosphate | cytosol | 2.3.1.51 | WP_201828981.1 | -